AGORA2 Bacteroides thetaiotaomicron CL09T03C10: Aminosugar metabolism
Organism: Bacteroides thetaiotaomicron CL09T03C10
14 reactions and 32 genes.

reaction | equation | compartment | EC | gene rule | PMID
ACNML: N-Acetylneuraminate lyase | N-acetylneuraminate -> N-acetyl-D-mannosamine + Pyruvate | cytosol | 4.1.3.3 | HMPREF1057_RS15430 | -
ACGAM2E: N-Acetylglucosamine 2-Epimerase | N-acetyl-D-glucosamine <-> N-acetyl-D-mannosamine | cytosol | 5.1.3.8 | HMPREF1057_RS17005 or HMPREF1057_RS15425 | -
UAG2EMA: UDP-N-acetyl-D-glucosamine 2-epimerase (Hydrolysis) | H2O + UDP-N-acetyl-alpha-D-glucosamine(2-) <-> N-acetyl-D-mannosamine + H+ + UDP | cytosol | 3.2.1.183, 5.1.3.14, 5.1.3.7 | HMPREF1057_RS16320 or HMPREF1057_RS13325 | -
AGDC: N-Acetylglucosamine-6-Phosphate Deacetylase | N-acetyl-D-glucosamine 6-phosphate(2-) + H2O -> Acetate + D-Glucosamine 6-phosphate | cytosol | 3.5.1.25 | HMPREF1057_RS13935 or HMPREF1057_RS08220 or HMPREF1057_RS13940 | -
G6PDA: Glucosamine-6-Phosphate Deaminase | D-Glucosamine 6-phosphate + H2O -> D-Fructose 6-phosphate + Ammonium | cytosol | 3.5.99.6 | HMPREF1057_RS17870 or HMPREF1057_RS08225 or HMPREF1057_RS05685 | -
GF6PTA: Glutamine-Fructose-6-Phosphate Transaminase | D-Fructose 6-phosphate + L-glutamine -> D-Glucosamine 6-phosphate + L-glutamate | cytosol | 2.6.1.16 | 997888.3.3750.peg | -
AHEXASE3: Hexosaminidase | N,N-diacetylchitobiose + H2O <-> 2 N-acetyl-D-glucosamine | cytosol | 3.2.1.52 | HMPREF1057_RS19425 or HMPREF1057_RS08205 or HMPREF1057_RS16895 or HMPREF1057_RS16900 or HMPREF1057_RS16940 or HMPREF1057_RS16955 or HMPREF1057_RS11970 or HMPREF1057_RS16980 or HMPREF1057_RS07060 | -
CMPSAS: CMP Sialic Acid Synthase | N-acetylneuraminate + CTP -> CMP-N-acetyl-beta-neuraminate(2-) + Diphosphate | cytosol | 2.7.7.43 | HMPREF1057_RS16910 | -
UAGDP: UDP-N-Acetylglucosamine Diphosphorylase | N-Acetyl-D-glucosamine 1-phosphate + H+ + UTP -> Diphosphate + UDP-N-acetyl-alpha-D-glucosamine(2-) | cytosol | 2.7.7.23 | 997888.3.3883_5_4.peg | -
UAG2E: UDP-N-acetylglucosamine 2-epimerase | UDP-N-acetyl-alpha-D-glucosamine(2-) <-> UDP-N-acetyl-D-mannosamine | cytosol | 5.1.3.14 | HMPREF1057_RS13325 or HMPREF1057_RS16320 | -
UAG4E: UDP-N-Acetylglucosamine 4-Epimerase | UDP-N-acetyl-alpha-D-glucosamine(2-) <-> UDP-N-acetyl-D-galactosamine(2-) | cytosol | 5.1.3.7 | HMPREF1057_RS14250 or HMPREF1057_RS13485 or HMPREF1057_RS09145 or HMPREF1057_RS13395 | -
UAGAAT: UDP-N-acetylglucosamine acyltransferase | (R)-3-Hydroxytetradecanoyl-[acyl-carrier protein] + UDP-N-acetyl-alpha-D-glucosamine(2-) <-> acyl carrier protein + UDP-3-O-(3-hydroxytetradecanoyl)-N-acetylglucosamine | cytosol | 2.3.1.129 | HMPREF1057_RS05320 or HMPREF1057_RS09360 | -
UAGCVT_r: UDP-N-acetylglucosamine 1-carboxyvinyltransferase (EC 2.5.1.7) | Phosphoenolpyruvate + UDP-N-acetyl-alpha-D-glucosamine(2-) <-> phosphate + UDP-N-acetyl-3-O-(1-carboxyvinyl)-D-glucosamine | cytosol | 2.5.1.7 | HMPREF1057_RS02310 | -
UDPGALM: UDPgalactopyranose mutase | UDP-D-galactose(2-) -> UDP-D-galacto-1,4-furanose | cytosol | 5.4.99.9 | HMPREF1057_RS17620 or HMPREF1057_RS09235 | -

Genes: HMPREF1057_RS17005, HMPREF1057_RS15425, HMPREF1057_RS15430, HMPREF1057_RS13935, HMPREF1057_RS08220, HMPREF1057_RS13940, HMPREF1057_RS19425, HMPREF1057_RS08205, HMPREF1057_RS16895, HMPREF1057_RS16900, HMPREF1057_RS16940, HMPREF1057_RS16955, HMPREF1057_RS11970, HMPREF1057_RS16980, HMPREF1057_RS07060, HMPREF1057_RS16910, HMPREF1057_RS17870, HMPREF1057_RS08225, HMPREF1057_RS05685, 997888.3.3750.peg, HMPREF1057_RS13325, HMPREF1057_RS16320, HMPREF1057_RS14250, HMPREF1057_RS13485, HMPREF1057_RS09145, HMPREF1057_RS13395, HMPREF1057_RS05320, HMPREF1057_RS09360, HMPREF1057_RS02310, 997888.3.3883_5_4.peg, HMPREF1057_RS17620, HMPREF1057_RS09235